Lactobacillus plantarum subsp. plantarum P-8 (Tjmoutinho/Lactobacillus): Starch and sucrose metabolism
Organism: Lactiplantibacillus plantarum subsp. plantarum
8 reactions and 13 genes.
The model file names no subsystems; reactions are grouped by the subsystem or pathway that their identifiers have in BiGG, VMH, KEGG or MetaCyc, so a group may be only a fragment of its pathway.

reaction | equation | compartment | EC | gene rule | PMID
rxn00695_c: ATP:alpha-D-glucose-1-phosphate adenylyltransferase | ATP + Glucose-1-phosphate <=> PPi + ADPglucose | cytosol | 2.7.7.27 | 767468__SBML_DOT0SBML_DOT__peg_._18 and 767468__SBML_DOT0SBML_DOT__peg_._19 | -
rxn01966_c: alpha,alpha-Trehalose:orthophosphate beta-D-glucosyltransferase | Phosphate + TRHL <=> D-Glucose + beta-D-Glucose 1-phosphate | cytosol | 2.4.1.64 | 767468__SBML_DOT0SBML_DOT__peg_._1332 or 767468__SBML_DOT0SBML_DOT__peg_._153 | -
rxn01132_c: Maltose:phosphate 1-beta-D-glucosyltransferase | Phosphate + Maltose <=> D-Glucose + beta-D-Glucose 1-phosphate | cytosol | 2.4.1.8 | 767468__SBML_DOT0SBML_DOT__peg_._1332 or 767468__SBML_DOT0SBML_DOT__peg_._153 | -
rxn00606_c: alpha,alpha-Trehalose-6-phosphate phosphoglucohydrolase | H2O + Trehalose 6-phosphate <=> D-Glucose + D-glucose-6-phosphate | cytosol | 3.2.1.122, 3.2.1.93 | 767468__SBML_DOT0SBML_DOT__peg_._225 | -
rxn05746_c: Maltodextrin glucosidase (maltotriose) | H2O + Amylotriose <=> D-Glucose + Maltose | cytosol | 2.4.1.8, 3.2.1.20 | 767468__SBML_DOT0SBML_DOT__peg_._145 or 767468__SBML_DOT0SBML_DOT__peg_._162 or 767468__SBML_DOT0SBML_DOT__peg_._165 or 767468__SBML_DOT0SBML_DOT__peg_._3059 | -
rxn00022_c: maltose glucohydrolase | H2O + Maltose => 2 D-Glucose | cytosol | 3.2.1.20 | (767468__SBML_DOT0SBML_DOT__peg_._145 or 767468__SBML_DOT0SBML_DOT__peg_._162 or 767468__SBML_DOT0SBML_DOT__peg_._165 or 767468__SBML_DOT0SBML_DOT__peg_._3059) or 767468__SBML_DOT0SBML_DOT__peg_._2860 | -
rxn01967_c: beta-D-Glucose 1-phosphate 1,6-phosphomutase | beta-D-Glucose 1-phosphate <=> beta-D-Glucose 6-phosphate | cytosol | 5.4.2.6 | (767468__SBML_DOT0SBML_DOT__peg_._24 or 767468__SBML_DOT0SBML_DOT__peg_._53) or (767468__SBML_DOT0SBML_DOT__peg_._24 or 767468__SBML_DOT0SBML_DOT__peg_._53) | -
rxn01215_c: 3-phospho-D-glyceroyl-phosphate:alpha-D-glucose-1-phosphate 6-phosphotransferase | H+ + Glucose-1-phosphate + 1,3-Bisphospho-D-glycerate <=> 3-Phosphoglycerate + alpha-D-glucose-1,6-biphosphate | cytosol | 2.7.1.106 | 767468__SBML_DOT0SBML_DOT__peg_._1476 | -

Genes: 767468__SBML_DOT0SBML_DOT__peg_._145, 767468__SBML_DOT0SBML_DOT__peg_._162, 767468__SBML_DOT0SBML_DOT__peg_._165, 767468__SBML_DOT0SBML_DOT__peg_._3059, 767468__SBML_DOT0SBML_DOT__peg_._2860, 767468__SBML_DOT0SBML_DOT__peg_._18, 767468__SBML_DOT0SBML_DOT__peg_._19, 767468__SBML_DOT0SBML_DOT__peg_._1332, 767468__SBML_DOT0SBML_DOT__peg_._153, 767468__SBML_DOT0SBML_DOT__peg_._1476, 767468__SBML_DOT0SBML_DOT__peg_._24, 767468__SBML_DOT0SBML_DOT__peg_._53, 767468__SBML_DOT0SBML_DOT__peg_._225